Gut microbiome atlas model msp_1355: Glycerolipid metabolism
Organism: Ruminococcaceae bacterium UBA6353 (metagenomic species pangenome msp_1355)
11 reactions.
The model file names no subsystems; reactions are grouped by the subsystem or pathway that their identifiers have in BiGG, VMH, KEGG or MetaCyc, so a group may be only a fragment of its pathway.

1. Glycerol:NAD+ oxidoreductase, EC 1.1.1.1, 1.1.1.2, 1.1.1.21, 1.1.1.72
   NADH + H+ + D-Glyceraldehyde => NAD + Glycerol  (cytosol)

2. Glycerol:NADP+ oxidoreductase, EC 1.1.1.1, 1.1.1.2, 1.1.1.21, 1.1.1.72
   NADPH + H+ + D-Glyceraldehyde => NADP + Glycerol  (cytosol)

3. acyl-CoA:sn-glycerol-3-phosphate 1-O-acyltransferase, EC 2.3.1.15
   Glycerol-3-phosphate + Acyl-CoA => CoA + 1-Acyl-sn-glycerol 3-phosphate  (cytosol)

4. 1-acylglycerol-3-phosphate O-acyltransferase, EC 2.3.1.51
   1-Acyl-sn-glycerol 3-phosphate + Acyl-CoA => CoA + 1,2-diacyl-sn-glycerol 3-phosphate  (cytosol)

5. Digalactosyl-diacylglycerol galactohydrolase, EC 3.2.1.22
   H2O + DGDG => Galactose + MGDG  (cytosol)

6. Glycerol-ester acylhydrolase, EC 3.1.1.23, 3.1.1.79
   H2O + Glyceride => Carboxylic acid + H+ + Glycerol  (cytosol)

7. ATP:1,2-diacylglycerol 3-phosphotransferase, EC 2.7.1.107
   ATP + 1,2-Diacyl-sn-glycerol => ADP + 1,2-diacyl-sn-glycerol 3-phosphate  (cytosol)

8. 1,2-Diacyl-sn-glycerol acylhydrolase, EC 3.1.1.3, 3.1.1.79
   H2O + 1,2-Diacyl-sn-glycerol => Carboxylic acid + H+ + Glyceride  (cytosol)

9. UDPglucose:1,2-diacylglycerol 3-D-glucosyltransferase, EC 2.4.1.157
   UDP-glucose + 1,2-Diacyl-sn-glycerol <=> UDP + Glcbeta1->3acyl2Gro  (cytosol)

10. Diglucosyl diacylglycerol synthase, EC 2.4.1.-
   UDP-glucose + Glcbeta1->3acyl2Gro <=> UDP + Diglucosyl-diacylglycerol  (cytosol)

11. Phosphatidylglycerol:membrane-derived-oligosaccharide-D-glucose, EC 2.7.8.20
   Phosphatidylglycerol + Diglucosyl-diacylglycerol <=> 1,2-Diacyl-sn-glycerol + Glycerophosphoglycoglycerolipid  (cytosol)